# Cardiolipin Biosynthesis CL(16:1(9Z)/16:1(9Z)/22:6(4Z,7Z,10Z,13Z,16Z,19Z)/16:1(9Z)) (SMP0093064, PW094085)

Organism: Rattus norvegicus
Category: Metabolite Pathway / Metabolic

## Description
Cardiolipin (CL) is an important component of the inner mitochondrial membrane where it constitutes about 20% of the total lipid composition. It is essential for the optimal function of numerous enzymes that are involved in mitochondrial energy metabolism (Wikipedia). Cardiolipin biosynthesis occurs mainly in the mitochondria, but there also exists an alternative synthesis route for CDP-diacylglycerol that takes place in the endoplasmic reticulum. This second route may supplement this pathway. All membrane-localized enzymes are coloured dark green in the image. First, dihydroxyacetone phosphate (or glycerone phosphate) from glycolysis is used by the cytosolic enzyme glycerol-3-phosphate dehydrogenase [NAD(+)] to synthesize sn-glycerol 3-phosphate. Second, the mitochondrial outer membrane enzyme glycerol-3-phosphate acyltransferase esterifies an acyl-group to the sn-1 position of sn-glycerol 3-phosphate to form 1-acyl-sn-glycerol 3-phosphate (lysophosphatidic acid or LPA). Third, the enzyme 1-acyl-sn-glycerol-3-phosphate acyltransferase converts LPA into phosphatidic acid (PA or 1,2-diacyl-sn-glycerol 3-phosphate) by esterifying an acyl-group to the sn-2 position of the glycerol backbone. PA is then transferred to the inner mitochondrial membrane to continue cardiolipin synthesis. Fourth, magnesium-dependent phosphatidate cytidylyltransferase catalyzes the conversion of PA into CDP-diacylglycerol. Fifth, CDP-diacylglycerol--glycerol-3-phosphate 3-phosphatidyltransferase synthesizes phosphatidylglycerophosphate (PGP). Sixth, phosphatidylglycerophosphatase and protein-tyrosine phosphatase dephosphorylates PGP to form phosphatidylglycerol (PG). Last, cardiolipin synthase catalyzes the synthesis of cardiolipin by transferring a phosphatidyl group from a second CDP-diacylglycerol to PG. It requires a divalent metal cation cofactor.

## Reactions
1. NADH + Dihydroxyacetone phosphate + Hydrogen Ion => NAD + Glycerol 3-phosphate; catalyst: Glycerol-3-phosphate dehydrogenase [NAD(+)], cytoplasmic (Gpd1l)
2. Palmitoleyl-CoA + Glycerol 3-phosphate => Coenzyme A + LPA(16:1(9Z)/0:0); catalyst: Glycerol-3-phosphate acyltransferase 2, mitochondrial (Gpat2)
3. LPA(16:1(9Z)/0:0) + Palmitoleyl-CoA => Coenzyme A + PA(16:1(9Z)/16:1(9Z)); catalyst: 1-acylglycerol-3-phosphate O-acyltransferase 1
4. Transport: PA(16:1(9Z)/16:1(9Z)) [Mitochondrial Outer Membrane] => PA(16:1(9Z)/16:1(9Z)) [Mitochondrial Inner Membrane]
5. Cytidine triphosphate + PA(16:1(9Z)/16:1(9Z)) => CDP-DG(16:1(9Z)/16:1(9Z)) + Pyrophosphate; catalyst: Phosphatidate cytidylyltransferase (Cds2); EC 2.7.7.41
6. CDP-DG(16:1(9Z)/16:1(9Z)) + Glycerol 3-phosphate => Cytidine monophosphate + PGP(16:1(9Z)/16:1(9Z)); catalyst: CDP-diacylglycerol--glycerol-3-phosphate 3-phosphatidyltransferase (Pgs1); EC 2.7.8.5
7. PGP(16:1(9Z)/16:1(9Z)) + Water => PG(16:1(9Z)/16:1(9Z)) + Phosphate; catalyst: Phosphatidylglycerophosphatase and protein-tyrosine phosphatase 1 (Ptpmt1)
8. PG(16:1(9Z)/16:1(9Z)) + CDP-DG(22:6(4Z,7Z,10Z,13Z,16Z,19Z)/16:1(9Z)) => Cytidine monophosphate + CL(16:1(9Z)/16:1(9Z)/22:6(4Z,7Z,10Z,13Z,16Z,19Z)/16:1(9Z)); catalyst: Cardiolipin synthase (CMP-forming) (Crls1)

## Linked pathways
Glycolysis via Dihydroxyacetone phosphate

## Proteins
Phosphatidate cytidylyltransferase (Cds2, G3V8W2); Phosphatidylglycerophosphatase and protein-tyrosine phosphatase 1 (Ptpmt1, G3V7B6); CDP-diacylglycerol--glycerol-3-phosphate 3-phosphatidyltransferase (Pgs1, D4A5W8); Cardiolipin synthase (CMP-forming) (Crls1, Q5U2V5); Glycerol-3-phosphate dehydrogenase [NAD(+)] (Gpd1l, D3ZAP9); Glycerol-3-phosphate acyltransferase 2, mitochondrial (Gpat2, D3ZI76); 1-acylglycerol-3-phosphate O-acyltransferase 1

## Metabolites
CDP-DG(16:1(9Z)/16:1(9Z)); CDP-DG(22:6(4Z,7Z,10Z,13Z,16Z,19Z)/16:1(9Z)); CL(16:1(9Z)/16:1(9Z)/22:6(4Z,7Z,10Z,13Z,16Z,19Z)/16:1(9Z)); Coenzyme A; Cytidine monophosphate; Cytidine triphosphate; Dihydroxyacetone phosphate; Glycerol 3-phosphate; Hydrogen Ion; LPA(16:1(9Z)/0:0); NAD; NADH; PA(16:1(9Z)/16:1(9Z)); PG(16:1(9Z)/16:1(9Z)); PGP(16:1(9Z)/16:1(9Z)); Palmitoleyl-CoA; Phosphate; Pyrophosphate; Water

## References
PMID 15057822, PMID 22673903, PMID 15489334, PMID 15632090